A KEGG organism pathway
Organism: Salmonella enterica subsp. enterica serovar Schwarzengrund (Prokaryotes > Bacteria > Enterobacteria > Salmonella)
Genes are placed on KEGG's reference pathway by orthology. The organism may not use every step.

[Reactions]
  Trinitrotoluene => 4-Hydroxylamino-2,6-dinitrotoluene. Trinitrotoluene + 2 NADPH + 2 H+ <=> 4-Hydroxylamino-2,6-dinitrotoluene + 2 NADP+ + H2O (R08014, EC 1.-.-.-). Catalysed by nitroreductase: nfsA (SeSA_A1027); N-ethylmaleimide reductase: nemA (SeSA_A1533).
  2,4-Diamino-6-nitrotoluene <=> 2,4-Diamino-6-hydroxylaminotoluene (R08034, EC 1.12.99.6). Catalysed by hydrogenase large subunit: SeSA_A1642, SeSA_A1929, hybC (SeSA_A3329); hydrogenase small subunit: hyb0 (SeSA_A3332), SeSA_A1643, SeSA_A1928.
  Trinitrotoluene => 4-Hydroxylamino-2,6-dinitrotoluene. Trinitrotoluene + 2 NADH + 2 H+ <=> 4-Hydroxylamino-2,6-dinitrotoluene + 2 NAD+ + H2O (R08017, EC 1.-.-.-). Catalysed by nitroreductase: nfsA; N-ethylmaleimide reductase: nemA.
  Trinitrotoluene => 2-Hydroxylamino-4,6-dinitrotoluene. Trinitrotoluene + 2 NADH + 2 H+ <=> 2-Hydroxylamino-4,6-dinitrotoluene + 2 NAD+ + H2O (R08042, EC 1.-.-.-). Catalysed by nitroreductase: nfsA; N-ethylmaleimide reductase: nemA.

The pathway described above: Nitrotoluene degradation - Salmonella enterica subsp. enterica serovar Schwarzengrund
KEGG pathway sew00633
Class: Metabolism > Xenobiotics biodegradation and metabolism
